EMBL GEMs Bacillus mycoides ATCC 6462: Citric Acid Cycle
Organism: Bacillus mycoides ATCC 6462
10 reactions and 15 genes.
The model file names no subsystems; reactions are grouped by the subsystem or pathway that their identifiers have in BiGG, VMH, KEGG or MetaCyc, so a group may be only a fragment of its pathway.

reaction | equation | compartment | EC | gene rule | PMID
Fumarase | Fumarate + H2O ⇌ L-Malate | cytosol | 4.2.1.2 | WP_002035171.1 | -
Malate dehydrogenase | L-Malate + Nicotinamide adenine dinucleotide ⇌ H+ + Nicotinamide adenine dinucleotide - reduced + Oxaloacetate | cytosol | 1.1.1.37 | WP_002131240.1 | -
Citrate synthase | Acetyl-CoA + H2O + Oxaloacetate → Citrate + Coenzyme A + H+ | cytosol | 2.3.3.3 | WP_002129360.1 | -
Aconitase | Citrate ⇌ Isocitrate | cytosol | 4.2.1.3 | WP_002014285.1 | -
Isocitrate dehydrogenase (NADP) | Isocitrate + Nicotinamide adenine dinucleotide phosphate ⇌ 2-Oxoglutarate + CO2 + Nicotinamide adenine dinucleotide phosphate - reduced | cytosol | 1.1.1.42 | icd [WP_002088934_1] | -
2-Oxogluterate dehydrogenase | 2-Oxoglutarate + Coenzyme A + Nicotinamide adenine dinucleotide → CO2 + Nicotinamide adenine dinucleotide - reduced + Succinyl-CoA | cytosol | 2.3.1.61 | WP_002014851.1 and odhB [WP_002168867_1] and WP_003188053.1 | -
Succinyl-CoA synthetase (ADP-forming) | ATP + Coenzyme A + Succinate ⇌ ADP + Phosphate + Succinyl-CoA | cytosol | 6.2.1.5 | sucC [WP_002014529_1] and WP_002033796.1 | -
2 oxoglutarate decarboxylase | 2-Oxoglutarate + H+ → CO2 + Succinic semialdehyde | cytosol | 4.1.1.71 | WP_016127574.1 | -
Malate dehydrogenase (ubiquinone 8 as acceptor) | L-Malate + Ubiquinone-8 → Oxaloacetate + Ubiquinol-8 | cytosol | - | WP_002127892.1 | -
Succinate dehydrogenase | Flavin adenine dinucleotide reduced + Fumarate → Flavin adenine dinucleotide oxidized + Succinate | cytosol | 1.3.5.1 | sdhC [WP_002015407_1] and sdhA [WP_002034228_1] and WP_033734270.1 | -